blankName (saracardoso/Metabolic_Models): Protein modification
Organism: Homo sapiens
8 reactions and 205 genes.

1. MAR07624, EC 3.2.2.19
   [protein]-omega-N-(ADP-D-ribosyl)-L-arginine + H2O => [protein]-L-arginine + ADP-ribose  (cytosol)
   Genes: ADPRH Closed in the default model.

2. MAR07622, EC 3.5.3.15
   [protein]-L-arginine + H2O => [protein]-L-citrulline + NH4+  (cytosol)
   Genes: PADI2 or PADI3 or PADI1 or PADI4 or PADI6 Closed in the default model.

3. MAR09735
   [protein]-L-citrulline + H2O => [protein] + citrulline  (cytosol) Closed in the default model.

4. MAR07282
   [protein] + asparagine => [protein]-L-asparagine + H2O  (cytosol) Closed in the default model.

5. MAR07621
   [protein] + arginine => [protein]-L-arginine + H2O  (cytosol) Closed in the default model.

6. MAR07626, EC 3.2.2.19
   H2O + N(omega)-(ADP-D-ribosyl)-L-arginine => ADP-ribose + arginine  (cytosol)
   Genes: ADPRH Closed in the default model.

7. MAR07617, EC 2.7.10.1, 2.7.10.2, 2.7.12.1, 2.7.12.2
   [protein]-L-tyrosine + ATP => [protein]-tyrosine-phosphate + ADP + H+  (cytosol)
   Genes: (ERBB2 and EGFR) or (MAP2K2 and MAP2K1) or (PTK2B and EPHA1 and LCK) or (FLT4 and KDR) or FGR or MATK or DYRK4 or BTK or FYN or CLK1 or INSRR or MUSK or MAP2K3 or EPHA3 or ROS1 or STYK1 or TNK2 or LTK or ERBB3 or MAP2K4 or TIE1 or FGFR2 or FGFR3 or TESK2 or EPHA8 or TXK or MAP2K7 or FGFR1 or EPHA6 or TYRO3 or JAK2 or ABL1 or PTK6 or HCK or BMX or FLT1 or CSK or DYRK1B or TYK2 or JAK3 or MET or EPHB6 or TESK1 or MAP2K6 or FRK or PTK7 or TTK or CLK4 or ITK or PDGFRB or ZAP70 or EPHA4 or TEK or FLT3 or SRMS or DYRK2 or EPHB2 or PDGFRA or EPHA7 or TEC or BLK or MAP2K5 or IGF1R or NTRK3 or LMTK3 or EPHA2 or ABL2 or DYRK3 or EPHA5 or NTRK2 or FER or MERTK or EPHB1 or KIT or DYRK1A or FGFR4 or JAK1 or DDR2 or RYK or MST1R or LMTK2 or SYK or RET or AXL or SPRYD3 or PBK or ROR2 or PTK2 or ALK or INSR or PEAK1 or TNK1 or YES1 or CLK2 or ERBB4 or CLK3 or FES or CSF1R or EPHB3 or EPHA10 or ROR1 or EPHB4 or SRC or NTRK1 or DDR1 or INSL3 or LYN or PRAG1 Closed in the default model.

8. MAR07618, EC 3.1.3.48
   [protein]-tyrosine-phosphate + H2O => [protein]-L-tyrosine + Pi  (cytosol)
   Genes: PTPRN or PTPRU or EYA2 or PTPN3 or PTPN21 or PTPN18 or PTPN23 or CDC14A or DUSP13B or PTPRH or PTPRC or CDC14B or DUSP12 or SSH1 or PTPN4 or MTMR3 or CDKN3 or CDC25B or EYA1 or PTPRS or PTPRZ1 or DUSP3 or PTPMT1 or PTPN5 or DUSP16 or PTPN6 or PTP4A1 or EYA4 or EPM2A or DUSP22 or DNAJC6 or DUSP1 or DUSP4 or PTPRB or PTPN12 or STYXL1 or DUSP9 or PTPRE or PTPRA or DUSP26 or PTPN22 or DUSP5 or DUSP6 or SSH2 or PTPRF or DUSP10 or ACP1 or PTPN7 or DUSP11 or PTPRG or PTPRJ or DUSP15 or PTPRO or PTPN14 or PTPRK or PTPRR or PTPRD or PTPRN2 or DUSP2 or PTPDC1 or EYA3 or CDC25C or DUSP23 or DUSP19 or PTPN13 or CDC25A or DUSP7 or DUSP18 or PTPN9 or FRMPD2 or SSH3 or PTPRM or PTPN2 or PTPN11 or PTP4A2 or PTP4A3 or DUSP8 or DUSP28 or DUSP29 or DUSP21 or PTPRT or PTPN1 or STYXL2 or CHMP4A or TPTE or DUSP14 Closed in the default model.